Path2Models BMID000000140451: D-Glutamine and D-glutamate metabolism
Organism: Micrococcus luteus (strain ATCC 4698 / DSM 20030 / JCM 1464 / NBRC 3333 / NCIMB 9278 / NCTC 2665 / VKM Ac-2230)
7 reactions and 22 genes.
The model assigns no subsystems; reactions are grouped by the KEGG pathway of their KEGG reaction, so a group may be only a fragment of its pathway. Arrows are two-way because the pipeline did not curate directions.

reaction | equation | compartment | EC | gene rule | PMID
MNXR32746_i: L-Glutamine amidohydrolase | H2O + L-glutamine zwitterion <-> NH4(+) + L-glutamate | intracellular | 1.4.1.13, 1.4.7.1, 3.5.1.2, 3.5.1.38, 4.3.3.6, 6.3.5.4, 6.3.5.5 | Mlut_04560 or Mlut_22150 or Mlut_13400 or Mlut_13430 or MetaCyc_GHH6_455_MONOMER or MetaCyc_GHH6_1255_MONOMER or MetaCyc_GHH6_1938_MONOMER or MetaCyc_GHH6_1990_MONOMER or MetaCyc_GHH6_2212_MONOMER or MetaCyc_GHH6_1256_MONOMER | -
MNXR32818_i: L-glutamate:NAD+ oxidoreductase (deaminating) | H2O + NAD(+) + L-glutamate <-> H(+) + NADH(2-) + NH4(+) + 2-oxoglutarate | intracellular | 1.4.1.2, 1.4.1.3, 1.4.1.4 | Mlut_00880 or Mlut_04440 or Mlut_11000 or Mlut_11010 | -
MNXR33333_i: L-Glutamate:NADP+ oxidoreductase (deaminating) | H2O + NADP(+) + L-glutamate <-> H(+) + NH4(+) + 2-oxoglutarate + NADPH | intracellular | 1.4.1.13, 1.4.1.2, 1.4.1.3, 1.4.1.4 | Mlut_00880 or Mlut_04440 or Mlut_11000 or Mlut_11010 or MetaCyc_GHH6_1938_MONOMER or MetaCyc_GHH6_443_MONOMER or MetaCyc_GHH6_88_MONOMER | -
MNXR6613_i: D-Glutamine amidohydrolase | NH4(+) + D-glutamate <-> D-glutamine + H2O | intracellular | 3.5.1.2, 3.5.1.35, 3.5.1.38 | Mlut_04560 or Mlut_22150 | -
MNXR31606_i: glutamate racemase | L-glutamate <-> D-glutamate | intracellular | 5.1.1.3 | Mlut_08350 or MetaCyc_GHH6_833_MONOMER | -
MNXR5205_i: UDP-N-acetylmuramoyl-L-alanine:D-glutamate ligase(ADP-forming) | H(+) + ADP + phosphate + UDP-N-acetylmuramoyl-L-alanyl-D-glutamate(4-) <-> UDP-N-acetylmuramoyl-L-alaninate(3-) + ATP + D-glutamate | intracellular | 6.3.2.9 | Mlut_13620 or MetaCyc_GHH6_1359_MONOMER | -
MNXR55986_i: UDP-N-acetylmuramate:L-alanine ligase (ADP-forming) | H(+) + UDP-N-acetylmuramoyl-L-alaninate(3-) + ADP + phosphate <-> ATP + L-alanine zwitterion + UDP-N-acetyl-alpha-D-muramate | intracellular | 6.3.2.8 | Mlut_13590 or MetaCyc_GHH6_1356_MONOMER | -

Genes: Mlut_00880, Mlut_04440, Mlut_11000, Mlut_11010, MetaCyc_GHH6_1938_MONOMER, MetaCyc_GHH6_443_MONOMER, MetaCyc_GHH6_88_MONOMER, Mlut_04560, Mlut_22150, Mlut_13400, Mlut_13430, MetaCyc_GHH6_455_MONOMER, MetaCyc_GHH6_1255_MONOMER, MetaCyc_GHH6_1990_MONOMER, MetaCyc_GHH6_2212_MONOMER, MetaCyc_GHH6_1256_MONOMER, Mlut_13590, MetaCyc_GHH6_1356_MONOMER, Mlut_13620, MetaCyc_GHH6_1359_MONOMER, Mlut_08350, MetaCyc_GHH6_833_MONOMER